NP_bin_27_pep (JianfengLiu1/Biohydrogen_GEMs_iMeta): PHAs Metabolism
Organism: an organism or community that the file does not name
3 reactions.
The model file names no subsystems; reactions are grouped by the subsystem or pathway that their identifiers have in BiGG, VMH, KEGG or MetaCyc, so a group may be only a fragment of its pathway.

- 3-Oxodecanoyl-CoA + H+ + NADPH <-> (R)-Hydroxydecanoyl-CoA + NADP+ in the cytosol. 3R  3 Hydroxyacyl CoANADP oxidoreductase (EC 1.1.1.36), no gene assigned.
- (R)-Hydroxydecanoyl-CoA <-> Trans-Dec-2-enoyl-CoA + H2O in the cytosol. 3 hydroxyacyl Coa dehydratase   3R  3 hydroxydecanoyl CoA, no gene assigned.
- (R)-Hydroxydecanoyl-CoA + H2O -> 3 hydroxydecanoic acid + CoA + H+ in the cytosol. R hydroxy acyl CoA thioesterase  C100, no gene assigned.